Methane metabolism in an organism or community that the file does not name
Subsystem of Genome-scale model of Yarrowia lipolytica (edkerk/YarrowiaLipolytica-GEM), a genome-scale metabolic model of an organism or community that the file does not name. It holds 3 reactions.

1. formaldehyde dehydrogenase, EC 1.1.1.284
   NAD + formaldehyde + glutathione => H+ + NADH + S-formylglutathione  (cytoplasm)

2. S-formylglutathione hydralase, EC 3.1.2.12
   H2O + S-formylglutathione <=> H+ + formate + glutathione  (cytoplasm)

3. formate dehydrogenase, EC 1.2.1.2
   formate + NAD => CO2 + NADH  (cytoplasm)